# Cardiolipin Biosynthesis CL(i-12:0/18:2(9Z,11Z)/i-18:0/a-25:0) (SMP0049343, PW050251)

Organism: Homo sapiens
Category: Disease

## Summary
Cardiolipin (CL) is an important component of the inner mitochondrial membrane where it constitutes about 20% of the total lipid composition. It is essential for the optimal function of numerous enzymes that are involved in mitochondrial energy metabolism. (Wikipedia) Cardiolipin biosynthesis occurs mainly in the mitochondria, but there also exists an alternative synthesis route for CDP-diacylglycerol that takes place in the endoplasmic reticulum. This second route may supplement this pathway. All membrane-localized enzymes are coloured dark green in the image. First, dihydroxyacetone phosphate (or glycerone phosphate) from glycolysis is used by the cytosolic enzyme glycerol-3-phosphate dehydrogenase [NAD(+)] to synthesize sn-glycerol 3-phosphate. Second, the mitochondrial outer membrane enzyme glycerol-3-phosphate acyltransferase esterifies an acyl-group to the sn-1 position of sn-glycerol 3-phosphate to form 1-acyl-sn-glycerol 3-phosphate (lysophosphatidic acid or LPA). Third, the enzyme 1-acyl-sn-glycerol-3-phosphate acyltransferase converts LPA into phosphatidic acid (PA or 1,2-diacyl-sn-glycerol 3-phosphate) by esterifying an acyl-group to the sn-2 position of the glycerol backbone. PA is then transferred to the inner mitochondrial membrane to continue cardiolipin synthesis. Fourth, magnesium-dependent phosphatidate cytidylyltransferase catalyzes the conversion of PA into CDP-diacylglycerol. Fifth, CDP-diacylglycerol--glycerol-3-phosphate 3-phosphatidyltransferase synthesizes phosphatidylglycerophosphate (PGP). Sixth, phosphatidylglycerophosphatase and protein-tyrosine phosphatase dephosphorylates PGP to form phosphatidylglycerol (PG). Last, cardiolipin synthase catalyzes the synthesis of cardiolipin by transferring a phosphatidyl group from a second CDP-diacylglycerol to PG. It requires a divalent metal cation cofactor. Newly synthesized cardiolipins undergo remodeling, a process carried out by the enzyme tafazzin. A mutated tafazzin gene disrupts this post-synthetic remodeling and causes Barth syndrome (BTHS), an X-linked human disease (PMID: 16973164). BTHS patients seem to lack acyl specificity and consequently, many potential cardiolipin species can exist (PMID: 16226238).

## Proteins
Phosphatidate cytidylyltransferase 2 (CDS2, O95674); Cardiolipin synthase (CRLS1, Q9UJA2); CDP-diacylglycerol--glycerol-3-phosphate 3-phosphatidyltransferase, mitochondrial (PGS1, Q32NB8); Glycerol-3-phosphate acyltransferase 1, mitochondrial (GPAM, Q9HCL2); Glycerol-3-phosphate dehydrogenase [NAD(+)], cytoplasmic (GPD1, P21695); Phosphatidylglycerophosphatase and protein-tyrosine phosphatase 1 (PTPMT1, Q8WUK0); 1-acyl-sn-glycerol-3-phosphate acyltransferase epsilon (AGPAT5, Q9NUQ2)

## Metabolites
(9Z,11Z)-Octadecadienoyl-CoA; CDP-DG(i-12:0/18:2(9Z,11Z)); CDP-DG(i-18:0/a-25:0); CL(i-12:0/18:2(9Z,11Z)/i-18:0/a-25:0); Coenzyme A; Cytidine monophosphate; Cytidine triphosphate; Dihydroxyacetone phosphate; Glycerol 3-phosphate; Hydrogen Ion; Isododecanoyl-CoA; LPA(i-12:0/0:0); NAD; NADH; PA(i-12:0/18:2(9Z,11Z)); PG(i-12:0/18:2(9Z,11Z)); PGP(i-12:0/18:2(9Z,11Z)); Phosphate; Pyrophosphate; Water

## Steps
1. NADH + Dihydroxyacetone phosphate + Hydrogen Ion => NAD + Glycerol 3-phosphate; catalysed by Glycerol-3-phosphate dehydrogenase [NAD(+)], cytoplasmic (GPD1)
2. Isododecanoyl-CoA + Glycerol 3-phosphate => Coenzyme A + LPA(i-12:0/0:0); catalysed by Glycerol-3-phosphate acyltransferase 1, mitochondrial (GPAM)
3. LPA(i-12:0/0:0) + (9Z,11Z)-Octadecadienoyl-CoA => Coenzyme A + PA(i-12:0/18:2(9Z,11Z)); catalysed by 1-acyl-sn-glycerol-3-phosphate acyltransferase epsilon (AGPAT5)
4. Cytidine triphosphate + PA(i-12:0/18:2(9Z,11Z)) => CDP-DG(i-12:0/18:2(9Z,11Z)) + Pyrophosphate; catalysed by Phosphatidate cytidylyltransferase 2 (CDS2); EC 2.7.7.41
5. CDP-DG(i-12:0/18:2(9Z,11Z)) + Glycerol 3-phosphate => Cytidine monophosphate + PGP(i-12:0/18:2(9Z,11Z)); catalysed by CDP-diacylglycerol--glycerol-3-phosphate 3-phosphatidyltransferase, mitochondrial (PGS1); EC 2.7.8.5
6. PGP(i-12:0/18:2(9Z,11Z)) + Water => PG(i-12:0/18:2(9Z,11Z)) + Phosphate; catalysed by Phosphatidylglycerophosphatase and protein-tyrosine phosphatase 1 (PTPMT1)
7. CDP-DG(i-18:0/a-25:0) + PG(i-12:0/18:2(9Z,11Z)) => Cytidine monophosphate + CL(i-12:0/18:2(9Z,11Z)/i-18:0/a-25:0); catalysed by Cardiolipin synthase (CRLS1)

## Linked pathways
Glycolysis via Dihydroxyacetone phosphate

## References
PMID 16678169, PMID 21173190, PMID 22409430, PMID 18238778, PMID 16460752, PMID 24549054, PMID 7772607, PMID 14702039, PMID 17974005